One subsystem of AGORA2 Cutibacterium acnes HL063PA2, a genome-scale metabolic model of Cutibacterium acnes HL063PA2, version 2.01: 14 reactions and 22 genes.

- 5-amino-1-(5-phospho-D-ribosyl)imidazole + Water → 4-Amino-5-hydroxymethyl-2-methylpyrimidine + glycolaldehyde + 0.5 O2 + hydrogenphosphate in the cytosol. 4-amino-5-hydroxymethyl-2-methylpyrimidine synthetase, no gene assigned.
- 4-Amino-5-hydroxymethyl-2-methylpyrimidine + ATP → 4-Amino-2-methyl-5-phosphomethylpyrimidine + ADP + proton in the cytosol. hydroxymethylpyrimidine kinase (ATP) (EC 2.7.1.49), encoded by HMPREF9612_RS0111335.
- 4-Amino-2-methyl-5-phosphomethylpyrimidine + ATP → 2-Methyl-4-amino-5-hydroxymethylpyrimidine diphosphate + ADP in the cytosol. phosphomethylpyrimidine kinase (EC 2.7.4.7), encoded by 765114.3.847_18.peg.
- 2-Methyl-4-amino-5-hydroxymethylpyrimidine diphosphate + 4-Methyl-5-(2-phosphoethyl)-thiazole + proton → Diphosphate + Thiamin monophosphate in the cytosol. thiamine-phosphate diphosphorylase (EC 2.5.1.3), encoded by HMPREF9612_RS02490 or HMPREF9612_RS07205.
- Water + Thiamin monophosphate → hydrogenphosphate + Thiamin in the cytosol. Thiamin Phosphatase (EC 3.1.3.1, 3.1.3.100, 3.1.3.2), encoded by WP_032496928.1.
- ATP + Thiamin → ADP + proton + Thiamin monophosphate in the cytosol. thiamine kinase (EC 2.7.1.89), encoded by WP_002524718.1.
- ATP + Thiamin monophosphate → ADP + Thiamine diphosphate in the cytosol. thiamine-phosphate kinase (EC 2.7.4.16), encoded by HMPREF9612_RS00235 or WP_002515338.1.
- 2-Methyl-4-amino-5-hydroxymethylpyrimidine diphosphate + 4-Methyl-5-[2-(phosphonooxy)ethyl]-1,3-thiazole-2-carboxylate + 2 proton ⇌ Carbon dioxide + Diphosphate + Thiamin monophosphate in the cytosol. Thiamine-phosphate diphosphorylase, encoded by 765114.3.1892_5.peg or 765114.3.849_5.peg.
- Water + Thiamin → 4-Amino-5-hydroxymethyl-2-methylpyrimidine + 4-Methyl-5-(2-hydroxyethyl)-thiazole + proton in the cytosol. thiaminase (EC 3.5.99.2), encoded by WP_002513215.1 or HMPREF9612_RS05525.
- 4-Methyl-5-(2-hydroxyethyl)-thiazole + ATP → 4-Methyl-5-(2-phosphoethyl)-thiazole + ADP + proton in the cytosol. hydroxyethylthiazole kinase (EC 2.7.1.50), encoded by WP_002517956.1 or HMPREF9612_RS02495.
- Glycine + O2 → Hydrogen peroxide + Iminoglycine in the cytosol. Glycine oxidase (EC 1.4.3.19), encoded by 765114.3.1277.peg.
- 1-deoxy-D-xylulose 5-phosphate + Iminoglycine + Thiocarboxy-[ThiS protein] ⇌ 2-[(2R,5Z)-2-Carboxy-4-methylthiazol-5(2H)-ylidene]ethyl phosphate + 2 Water + proton + [ThiS protein] in the cytosol. Thiazole synthase, encoded by 765114.3.1274.peg.
- Glycine + Water + O2 → glyoxylate + Hydrogen peroxide + Ammonium in the cytosol. Glycine oxidase (EC 1.4.3.19, 1.4.3.3), encoded by HMPREF9612_RS05290 or WP_002516648.1.
- ATP + L-cysteine + 1-deoxy-D-xylulose 5-phosphate + L-tyrosine → 4-Hydroxy-benzyl alcohol + 4-Methyl-5-(2-phosphoethyl)-thiazole + L-alanine + AMP + Carbon dioxide + Water + proton + Diphosphate in the cytosol. thiazole phosphate synthesis, encoded by unknown gene and HMPREF9612_RS05300 and unknown genes and (WP_002516976.1 or HMPREF9612_RS01370) and HMPREF9612_RS05305.

Genes: 765114.3.1274.peg, 765114.3.1277.peg, HMPREF9612_RS05290, WP_002516648.1, WP_002517956.1, HMPREF9612_RS02495, HMPREF9612_RS0111335, 765114.3.847_18.peg, WP_032496928.1, HMPREF9612_RS05300, WP_002516976.1, HMPREF9612_RS01370, HMPREF9612_RS05305, WP_002524718.1, WP_002513215.1, HMPREF9612_RS05525, HMPREF9612_RS00235, WP_002515338.1, HMPREF9612_RS02490, HMPREF9612_RS07205, 765114.3.1892_5.peg, 765114.3.849_5.peg

Subsystem: Thiamine metabolism